Starch and sucrose metabolism in Lactobacillus taiwanensis
Subsystem of Lactobacillus taiwanensis strain 601y (Tjmoutinho/Lactobacillus), a genome-scale metabolic model of Lactobacillus taiwanensis. It holds 8 reactions and 7 genes.
The model file names no subsystems; reactions are grouped by the subsystem or pathway that their identifiers have in BiGG, VMH, KEGG or MetaCyc, so a group may be only a fragment of its pathway.

1. alpha,alpha-Trehalose:orthophosphate beta-D-glucosyltransferase, EC 2.4.1.64
   Phosphate + TRHL <-> D-Glucose + beta-D-Glucose 1-phosphate  (cytosol)
   Genes: 508451_._7_._peg_._840

2. Maltose:phosphate 1-beta-D-glucosyltransferase, EC 2.4.1.8
   Phosphate + Maltose <-> D-Glucose + beta-D-Glucose 1-phosphate  (cytosol)
   Genes: 508451_._7_._peg_._840

3. alpha,alpha-Trehalose-6-phosphate phosphoglucohydrolase, EC 3.2.1.122, 3.2.1.93
   H2O + Trehalose 6-phosphate <-> D-Glucose + D-glucose-6-phosphate  (cytosol)
   Genes: 508451_._7_._peg_._1674

4. Maltodextrin glucosidase (maltotriose), EC 2.4.1.8, 3.2.1.20
   H2O + Amylotriose <-> D-Glucose + Maltose  (cytosol)
   Genes: 508451_._7_._peg_._838

5. alpha,alpha-Trehalose glucohydrolase, EC 3.2.1.28
   H2O + TRHL <-> 2 D-Glucose  (cytosol)
   Genes: 508451_._7_._peg_._446

6. maltose glucohydrolase, EC 3.2.1.20
   H2O + Maltose -> 2 D-Glucose  (cytosol)
   Genes: 508451_._7_._peg_._838 or 508451_._7_._peg_._1978

7. beta-D-Glucose 1-phosphate 1,6-phosphomutase, EC 5.4.2.6
   beta-D-Glucose 1-phosphate <-> beta-D-Glucose 6-phosphate  (cytosol)
   Genes: 508451_._7_._peg_._841 or 508451_._7_._peg_._841

8. 3-phospho-D-glyceroyl-phosphate:alpha-D-glucose-1-phosphate 6-phosphotransferase, EC 2.7.1.106
   H+ + Glucose-1-phosphate + 1,3-Bisphospho-D-glycerate <-> 3-Phosphoglycerate + alpha-D-glucose-1,6-biphosphate  (cytosol)
   Genes: 508451_._7_._peg_._1519